One subsystem of MEint2729Balanced (celawson87/reverseEcology), a genome-scale metabolic model of an organism or community that the file does not name: 5 reactions and 8 genes.

1. L-Histidinol:NAD+ oxidoreductase, EC 1.1.1.23
   NAD + L-Histidinol <-> H+ + NADH + L-Histidinal  (cytoplasm)
   Genes: kb|g.236111.CDS.1475

2. L-Histidinal:NAD+ oxidoreductase, EC 1.1.1.23
   NAD + H2O + L-Histidinal -> 2 H+ + NADH + L-Histidine  (cytoplasm)
   Genes: kb|g.236111.CDS.1475

3. D-erythro-1-(Imidazol-4-yl)glycerol 3-phosphate hydro-lyase, EC 4.2.1.19
   D-erythro-imidazol-glycerol-phosphate -> H2O + imidazole acetol-phosphate  (cytoplasm)
   Genes: kb|g.236111.CDS.1499 or kb|g.236111.CDS.1121

4. 1-(5-Phospho-D-ribosyl)-ATP:pyrophosphate phosphoribosyl-transferase, EC 2.4.2.17
   PPi + Phosphoribosyl-ATP -> ATP + PRPP  (cytoplasm)
   Genes: kb|g.236111.CDS.789

5. Imidazole-glycerol-3-phosphate synthase, EC 2.4.2.-, 4.1.3.-, 4.3.2.10
   H+ + L-Glutamate + AICAR + D-erythro-imidazol-glycerol-phosphate -> phosphoribulosylformimino-AICAR-phosphate + L-Glutamine  (cytoplasm)
   Genes: (kb|g.236111.CDS.1502 or kb|g.236111.CDS.1124) and (kb|g.236111.CDS.1500 or kb|g.236111.CDS.1122)

Subsystem: Histidine Biosynthesis